A KEGG organism pathway
Organism: Oceanotoga sp. DSM 15011 (Prokaryotes > Bacteria > Thermotogota > Oceanotoga)
The steps and any description are KEGG's general ones. This genome's genes are matched to them by orthology.
Only part of this genome's gene assignments is listed here. (part 2 of 4)

Reaction sequence 20
8. 1-(5-Phospho-D-ribosyl)-5-amino-4-imidazolecarboxylate <=> 1-(5'-Phosphoribosyl)-5-amino-4-(N-succinocarboxamide)-imidazole. ATP + 1-(5-Phospho-D-ribosyl)-5-amino-4-imidazolecarboxylate + L-Aspartate <=> ADP + Orthophosphate + 1-(5'-Phosphoribosyl)-5-amino-4-(N-succinocarboxamide)-imidazole (R04591, EC 6.3.2.6). Catalysed by phosphoribosylaminoimidazole-succinocarboxamide synthase: OF820_13500.
9. 1-(5'-Phosphoribosyl)-5-amino-4-(N-succinocarboxamide)-imidazole <=> 1-(5'-Phosphoribosyl)-5-amino-4-imidazolecarboxamide. 1-(5'-Phosphoribosyl)-5-amino-4-(N-succinocarboxamide)-imidazole <=> Fumarate + 1-(5'-Phosphoribosyl)-5-amino-4-imidazolecarboxamide (R04559, EC 4.3.2.2). Catalysed by adenylosuccinate lyase: purB.
10. 1-(5'-Phosphoribosyl)-5-amino-4-imidazolecarboxamide <=> 1-(5'-Phosphoribosyl)-5-formamido-4-imidazolecarboxamide. 10-Formyltetrahydrofolate + 1-(5'-Phosphoribosyl)-5-amino-4-imidazolecarboxamide <=> Tetrahydrofolate + 1-(5'-Phosphoribosyl)-5-formamido-4-imidazolecarboxamide (R04560, EC 2.1.2.3). Catalysed by phosphoribosylaminoimidazolecarboxamide formyltransferase / IMP cyclohydrolase: purH (OF820_13490).
11. 1-(5'-Phosphoribosyl)-5-formamido-4-imidazolecarboxamide <=> IMP. IMP + H2O <=> 1-(5'-Phosphoribosyl)-5-formamido-4-imidazolecarboxamide (R01127, EC 3.5.4.10). Catalysed by phosphoribosylaminoimidazolecarboxamide formyltransferase / IMP cyclohydrolase: purH.

Reaction sequence 21
1. ADP <=> dADP. dADP + Thioredoxin disulfide + H2O <=> Thioredoxin + ADP (R02017, EC 1.17.4.1). Catalysed by ribonucleoside-diphosphate reductase alpha chain: OF820_01250.
2. dADP <=> dATP. ATP + dADP <=> ADP + dATP (R01137, EC 2.7.4.6). Catalysed by nucleoside-diphosphate kinase: ndk.
3. New starting compound: GDP <=> dGDP. dGDP + Thioredoxin disulfide + H2O <=> GDP + Thioredoxin (R02019, EC 1.17.4.1). Catalysed by ribonucleoside-diphosphate reductase alpha chain: OF820_01250.
4. dGDP <=> dGTP. ATP + dGDP <=> ADP + dGTP (R01857, EC 2.7.4.6). Catalysed by nucleoside-diphosphate kinase: ndk.
5. New starting compound: CDP <=> dCDP. dCDP + Thioredoxin disulfide + H2O <=> Thioredoxin + CDP (R02024, EC 1.17.4.1). Catalysed by ribonucleoside-diphosphate reductase alpha chain: OF820_01250.
6. dCDP <=> dCTP. ATP + dCDP <=> ADP + dCTP (R02326, EC 2.7.4.6). Catalysed by nucleoside-diphosphate kinase: ndk.
7. New starting compound: UDP <=> dUDP. dUDP + Thioredoxin disulfide + H2O <=> Thioredoxin + UDP (R02018, EC 1.17.4.1). Catalysed by ribonucleoside-diphosphate reductase alpha chain: OF820_01250.
8. dUDP <=> dUTP. ATP + dUDP <=> ADP + dUTP (R02331, EC 2.7.4.6). Catalysed by nucleoside-diphosphate kinase: ndk.

Reaction sequence 22 (genes listed for only part of it)
1. L-Aspartate <=> 4-Phospho-L-aspartate. ATP + L-Aspartate <=> ADP + 4-Phospho-L-aspartate (R00480, EC 2.7.2.4). Catalysed by aspartate kinase: OF820_02735.
2. 4-Phospho-L-aspartate <=> L-Aspartate 4-semialdehyde. L-Aspartate 4-semialdehyde + Orthophosphate + NADP+ <=> 4-Phospho-L-aspartate + NADPH + H+ (R02291, EC 1.2.1.11). Catalysed by aspartate-semialdehyde dehydrogenase: OF820_02760.
3. L-Aspartate 4-semialdehyde <=> (2S,4S)-4-Hydroxy-2,3,4,5-tetrahydrodipicolinate. L-Aspartate 4-semialdehyde + Pyruvate <=> (2S,4S)-4-Hydroxy-2,3,4,5-tetrahydrodipicolinate + H2O (R10147, EC 4.3.3.7). Catalysed by 4-hydroxy-tetrahydrodipicolinate synthase: dapA (OF820_02750).
4. (2S,4S)-4-Hydroxy-2,3,4,5-tetrahydrodipicolinate <=> 2,3,4,5-Tetrahydrodipicolinate. 2,3,4,5-Tetrahydrodipicolinate + NAD+ + H2O <=> (2S,4S)-4-Hydroxy-2,3,4,5-tetrahydrodipicolinate + NADH + H+ (R04198, EC 1.17.1.8). Catalysed by 4-hydroxy-tetrahydrodipicolinate reductase: OF820_02745. Alternatively: 2,3,4,5-Tetrahydrodipicolinate + NADP+ + H2O <=> (2S,4S)-4-Hydroxy-2,3,4,5-tetrahydrodipicolinate + NADPH + H+ (R04199, EC 1.17.1.8). Catalysed by 4-hydroxy-tetrahydrodipicolinate reductase: OF820_02745.
5. 2,3,4,5-Tetrahydrodipicolinate <=> N-Succinyl-2-L-amino-6-oxoheptanedioate. Succinyl-CoA + 2,3,4,5-Tetrahydrodipicolinate + H2O <=> CoA + N-Succinyl-2-L-amino-6-oxoheptanedioate (R04365, EC 2.3.1.117). Catalysed by 2,3,4,5-tetrahydropyridine-2,6-dicarboxylate N-succinyltransferase: dapD (OF820_02740).
6. N-Succinyl-2-L-amino-6-oxoheptanedioate <=> N-Succinyl-LL-2,6-diaminoheptanedioate. Reaction R04475.
7. N-Succinyl-LL-2,6-diaminoheptanedioate <=> LL-2,6-Diaminoheptanedioate. Reaction R02734.
8. LL-2,6-Diaminoheptanedioate <=> meso-2,6-Diaminoheptanedioate. Reaction R02735.
9. meso-2,6-Diaminoheptanedioate <=> L-Lysine. meso-2,6-Diaminoheptanedioate <=> L-Lysine + CO2 (R00451, EC 4.1.1.20). Catalysed by diaminopimelate decarboxylase: lysA (OF820_02755), lysA (OF820_07920).

Reaction sequence 23 (genes listed for only part of it)
1. Cob(II)yrinate a,c diamide <=> Adenosyl cobyrinate a,c diamide. 2 ATP + 2 Cob(II)yrinate a,c diamide + [Reduced NADPH---hemoprotein reductase] <=> 2 Triphosphate + 2 Adenosyl cobyrinate a,c diamide + [Oxidized NADPH---hemoprotein reductase] (R12184, EC 2.5.1.17). Catalysed by cob(I)alamin adenosyltransferase: OF820_00190; cob(I)alamin adenosyltransferase: OF820_00470, OF820_06660.
2. Adenosyl cobyrinate a,c diamide <=> Adenosyl cobyrinate hexaamide. Adenosyl cobyrinate a,c diamide + 4 L-Glutamine + 4 ATP + 4 H2O <=> Adenosyl cobyrinate hexaamide + 4 L-Glutamate + 4 Orthophosphate + 4 ADP (R05225, EC 6.3.5.10). Catalysed by adenosylcobyric acid synthase: OF820_00405.
3. Adenosyl cobyrinate hexaamide <=> Adenosyl cobinamide. ATP + Adenosyl cobyrinate hexaamide + (R)-1-Aminopropan-2-ol <=> ADP + Orthophosphate + Adenosyl cobinamide (R07302, EC 6.3.1.10). Catalysed by adenosylcobinamide-phosphate synthase: cbiB (OF820_00400).
4. Adenosyl cobinamide <=> Adenosyl cobinamide phosphate. Adenosyl cobinamide + ATP <=> Adenosyl cobinamide phosphate + ADP (R05221, EC 2.7.1.156). Catalysed by adenosylcobinamide kinase / adenosylcobinamide-phosphate guanylyltransferase: OF820_05080. Alternatively: Adenosyl cobinamide + GTP <=> Adenosyl cobinamide phosphate + GDP (R06558, EC 2.7.1.156). Catalysed by adenosylcobinamide kinase / adenosylcobinamide-phosphate guanylyltransferase: OF820_05080.
Alternative to steps 3-4: Adenosyl cobyrinate hexaamide <=> Adenosyl cobinamide phosphate. Adenosyl cobyrinate hexaamide + D-1-Aminopropan-2-ol O-phosphate + ATP <=> Adenosyl cobinamide phosphate + ADP + Orthophosphate (R06529, EC 6.3.1.10). Catalysed by adenosylcobinamide-phosphate synthase: cbiB.
5. Adenosyl cobinamide phosphate <=> Adenosine-GDP-cobinamide. Adenosyl cobinamide phosphate + GTP <=> Adenosine-GDP-cobinamide + Diphosphate (R05222, EC 2.7.7.62). Catalysed by adenosylcobinamide kinase / adenosylcobinamide-phosphate guanylyltransferase: OF820_05080.
6. New starting compound: Dimethylbenzimidazole <=> N1-(5-Phospho-alpha-D-ribosyl)-5,6-dimethylbenzimidazole. Reaction R04148.
7. N1-(5-Phospho-alpha-D-ribosyl)-5,6-dimethylbenzimidazole <=> alpha-Ribazole. Reaction R04594.
8. Adenosine-GDP-cobinamide + alpha-Ribazole <=> Cobamide coenzyme. Reaction R05223.

Reaction sequence 24 (genes listed for only part of it)
1. D-Glyceraldehyde 3-phosphate + Pyruvate <=> 1-Deoxy-D-xylulose 5-phosphate. Pyruvate + D-Glyceraldehyde 3-phosphate <=> 1-Deoxy-D-xylulose 5-phosphate + CO2 (R05636, EC 2.2.1.7). Catalysed by 1-deoxy-D-xylulose-5-phosphate synthase: dxs (OF820_03080).
2. 1-Deoxy-D-xylulose 5-phosphate <=> 2-C-Methyl-D-erythritol 4-phosphate. 2-C-Methyl-D-erythritol 4-phosphate + NADP+ <=> 1-Deoxy-D-xylulose 5-phosphate + NADPH + H+ (R05688, EC 1.1.1.267). Catalysed by 1-deoxy-D-xylulose-5-phosphate reductoisomerase: dxr (OF820_02175).
3. 2-C-Methyl-D-erythritol 4-phosphate <=> 4-(Cytidine 5'-diphospho)-2-C-methyl-D-erythritol. Reaction R05633.
4. 4-(Cytidine 5'-diphospho)-2-C-methyl-D-erythritol <=> 2-Phospho-4-(cytidine 5'-diphospho)-2-C-methyl-D-erythritol. 4-(Cytidine 5'-diphospho)-2-C-methyl-D-erythritol + ATP <=> 2-Phospho-4-(cytidine 5'-diphospho)-2-C-methyl-D-erythritol + ADP (R05634, EC 2.7.1.148). Catalysed by 4-diphosphocytidyl-2-C-methyl-D-erythritol kinase: ispE (OF820_01655).
5. 2-Phospho-4-(cytidine 5'-diphospho)-2-C-methyl-D-erythritol <=> 2-C-Methyl-D-erythritol 2,4-cyclodiphosphate. 2-Phospho-4-(cytidine 5'-diphospho)-2-C-methyl-D-erythritol <=> 2-C-Methyl-D-erythritol 2,4-cyclodiphosphate + CMP (R05637, EC 4.6.1.12). Catalysed by 2-C-methyl-D-erythritol 2,4-cyclodiphosphate synthase: ispF (OF820_05405).
6. 2-C-Methyl-D-erythritol 2,4-cyclodiphosphate <=> 1-Hydroxy-2-methyl-2-butenyl 4-diphosphate. 2-C-Methyl-D-erythritol 2,4-cyclodiphosphate + 2 Reduced ferredoxin <=> 1-Hydroxy-2-methyl-2-butenyl 4-diphosphate + H2O + 2 Oxidized ferredoxin (R08689, EC 1.17.7.1). Catalysed by (E)-4-hydroxy-3-methylbut-2-enyl-diphosphate synthase: ispG (OF820_02185). Alternatively: 1-Hydroxy-2-methyl-2-butenyl 4-diphosphate + H2O + Oxidized flavodoxin <=> 2-C-Methyl-D-erythritol 2,4-cyclodiphosphate + Reduced flavodoxin (R10859, EC 1.17.7.3). Catalysed by (E)-4-hydroxy-3-methylbut-2-enyl-diphosphate synthase: ispG.
7. 1-Hydroxy-2-methyl-2-butenyl 4-diphosphate <=> Isopentenyl diphosphate. 1-Hydroxy-2-methyl-2-butenyl 4-diphosphate + 2 Reduced ferredoxin + 2 H+ <=> Isopentenyl diphosphate + 2 Oxidized ferredoxin + H2O (R05884, EC 1.17.7.4). Catalysed by 4-hydroxy-3-methylbut-2-en-1-yl diphosphate reductase: ispH (OF820_07320).
8. Isopentenyl diphosphate <=> Dimethylallyl diphosphate. Reaction R01123.

Reaction sequence 25 (genes listed for only part of it)
1. Phosphoenolpyruvate + D-Erythrose 4-phosphate <=> 2-Dehydro-3-deoxy-D-arabino-heptonate 7-phosphate. Phosphoenolpyruvate + D-Erythrose 4-phosphate + H2O <=> 2-Dehydro-3-deoxy-D-arabino-heptonate 7-phosphate + Orthophosphate (R01826, EC 2.5.1.54). Catalysed by 3-deoxy-7-phosphoheptulonate synthase: OF820_04035.
2. 2-Dehydro-3-deoxy-D-arabino-heptonate 7-phosphate <=> 3-Dehydroquinate. 2-Dehydro-3-deoxy-D-arabino-heptonate 7-phosphate <=> 3-Dehydroquinate + Orthophosphate (R03083, EC 4.2.3.4). Catalysed by shikimate kinase / 3-dehydroquinate synthase: OF820_04010.
3. 3-Dehydroquinate <=> 3-Dehydroshikimate. 3-Dehydroquinate <=> 3-Dehydroshikimate + H2O (R03084, EC 4.2.1.10). Catalysed by 3-dehydroquinate dehydratase II: aroQ (OF820_04005).
4. 3-Dehydroshikimate <=> Shikimate. Reaction R02413.
5. Shikimate <=> Shikimate 3-phosphate. ATP + Shikimate <=> ADP + Shikimate 3-phosphate (R02412, EC 2.7.1.71). Catalysed by shikimate kinase / 3-dehydroquinate synthase: OF820_04010.
6. Shikimate 3-phosphate <=> 5-O-(1-Carboxyvinyl)-3-phosphoshikimate. Phosphoenolpyruvate + Shikimate 3-phosphate <=> Orthophosphate + 5-O-(1-Carboxyvinyl)-3-phosphoshikimate (R03460, EC 2.5.1.19). Catalysed by 3-phosphoshikimate 1-carboxyvinyltransferase: aroA (OF820_04030).
7. 5-O-(1-Carboxyvinyl)-3-phosphoshikimate <=> Chorismate. 5-O-(1-Carboxyvinyl)-3-phosphoshikimate <=> Chorismate + Orthophosphate (R01714, EC 4.2.3.5). Catalysed by chorismate synthase: aroC (OF820_04015).

Reaction sequence 26 (genes listed for only part of it)
1. GTP <=> 2,5-Diamino-6-(5-phospho-D-ribosylamino)pyrimidin-4(3H)-one. GTP + 4 H2O <=> Formate + 2,5-Diamino-6-(5-phospho-D-ribosylamino)pyrimidin-4(3H)-one + 2 Orthophosphate (R00425, EC 3.5.4.25). Catalysed by 3,4-dihydroxy 2-butanone 4-phosphate synthase / GTP cyclohydrolase II: OF820_01525.
2. 2,5-Diamino-6-(5-phospho-D-ribosylamino)pyrimidin-4(3H)-one <=> 5-Amino-6-(5'-phosphoribosylamino)uracil. 2,5-Diamino-6-(5-phospho-D-ribosylamino)pyrimidin-4(3H)-one + H2O <=> 5-Amino-6-(5'-phosphoribosylamino)uracil + Ammonia (R03459, EC 3.5.4.26). Catalysed by diaminohydroxyphosphoribosylaminopyrimidine deaminase / 5-amino-6-(5-phosphoribosylamino)uracil reductase: ribD (OF820_01515).
3. 5-Amino-6-(5'-phosphoribosylamino)uracil <=> 5-Amino-6-(5'-phospho-D-ribitylamino)uracil. 5-Amino-6-(5'-phospho-D-ribitylamino)uracil + NADP+ <=> 5-Amino-6-(5'-phosphoribosylamino)uracil + NADPH + H+ (R03458, EC 1.1.1.193). Catalysed by diaminohydroxyphosphoribosylaminopyrimidine deaminase / 5-amino-6-(5-phosphoribosylamino)uracil reductase: ribD.
4. 5-Amino-6-(5'-phospho-D-ribitylamino)uracil <=> 5-Amino-6-(1-D-ribitylamino)uracil. Reaction R07280.
5. New starting compound: D-Ribulose 5-phosphate <=> L-3,4-Dihydroxybutan-2-one 4-phosphate. D-Ribulose 5-phosphate <=> L-3,4-Dihydroxybutan-2-one 4-phosphate + Formate (R07281, EC 4.1.99.12). Catalysed by 3,4-dihydroxy 2-butanone 4-phosphate synthase / GTP cyclohydrolase II: OF820_01525.
6. 5-Amino-6-(1-D-ribitylamino)uracil + L-3,4-Dihydroxybutan-2-one 4-phosphate <=> 6,7-Dimethyl-8-(D-ribityl)lumazine. 5-Amino-6-(1-D-ribitylamino)uracil + L-3,4-Dihydroxybutan-2-one 4-phosphate <=> 6,7-Dimethyl-8-(D-ribityl)lumazine + 2 H2O + Orthophosphate (R04457, EC 2.5.1.78). Catalysed by 6,7-dimethyl-8-ribityllumazine synthase: ribH (OF820_01530).
7. 6,7-Dimethyl-8-(D-ribityl)lumazine <=> Riboflavin. 2 6,7-Dimethyl-8-(D-ribityl)lumazine <=> Riboflavin + 5-Amino-6-(1-D-ribitylamino)uracil (R00066, EC 2.5.1.9). Catalysed by riboflavin synthase: OF820_01520.
8. Riboflavin <=> FMN. Reaction R00549.
9. FMN <=> FAD. Reaction R00161.

Reaction sequence 27 (genes listed for only part of it)
1. L-Aspartate <=> Iminoaspartate. L-Aspartate + NAD+ <=> Iminoaspartate + NADH + H+ (R07410, EC 1.4.1.21). Catalysed by aspartate dehydrogenase: nadX (OF820_02550). Alternatively: L-Aspartate + NADP+ <=> Iminoaspartate + NADPH + H+ (R07407, EC 1.4.1.21). Catalysed by aspartate dehydrogenase: nadX.
2. Iminoaspartate <=> Quinolinate. Quinolinate + 2 H2O + Orthophosphate <=> Iminoaspartate + Glycerone phosphate (R04292, EC 2.5.1.72). Catalysed by quinolinate synthase: nadA (OF820_02555).
3. Quinolinate <=> Nicotinate D-ribonucleotide. Nicotinate D-ribonucleotide + Diphosphate + CO2 <=> Quinolinate + 5-Phospho-alpha-D-ribose 1-diphosphate (R03348, EC 2.4.2.19). Catalysed by nicotinate-nucleotide pyrophosphorylase (carboxylating): nadC (OF820_02560).
4. Nicotinate D-ribonucleotide <=> Deamino-NAD+. Reaction R03005.
5. Deamino-NAD+ <=> NAD+. ATP + Deamino-NAD+ + Ammonia <=> AMP + Diphosphate + NAD+ (R00189, EC 6.3.1.5). Catalysed by NAD+ synthase: nadE (OF820_02350). Alternatively: ATP + Deamino-NAD+ + L-Glutamine + H2O <=> AMP + Diphosphate + NAD+ + L-Glutamate (R00257, EC 6.3.5.1). Catalysed by NAD+ synthase (glutamine-hydrolysing): OF820_13270.

Reaction sequence 28 (genes listed for only part of it)
1. Malonyl-[acyl-carrier protein] <=> Malonyl-[acp] methyl ester. Reaction R09543.
2. Malonyl-[acp] methyl ester <=> 3-Ketoglutaryl-[acp] methyl ester. Malonyl-[acp] methyl ester + Malonyl-[acyl-carrier protein] <=> 3-Ketoglutaryl-[acp] methyl ester + CO2 + Acyl-carrier protein (R10115, EC 2.3.1.179). Catalysed by 3-oxoacyl-[acyl-carrier-protein] synthase II: fabF.
3. 3-Ketoglutaryl-[acp] methyl ester <=> 3-Hydroxyglutaryl-[acp] methyl ester. 3-Ketoglutaryl-[acp] methyl ester + NADPH + H+ <=> 3-Hydroxyglutaryl-[acp] methyl ester + NADP+ (R10116, EC 1.1.1.100). Catalysed by 3-oxoacyl-[acyl-carrier protein] reductase: OF820_00550, fabG.
4. 3-Hydroxyglutaryl-[acp] methyl ester <=> Enoylglutaryl-[acp] methyl ester. 3-Hydroxyglutaryl-[acp] methyl ester <=> Enoylglutaryl-[acp] methyl ester + H2O (R10117, EC 4.2.1.59). Catalysed by 3-hydroxyacyl-[acyl-carrier-protein] dehydratase: fabZ.
5. Enoylglutaryl-[acp] methyl ester <=> Glutaryl-[acp] methyl ester. Reaction R10118.
6. Glutaryl-[acp] methyl ester <=> 3-Ketopimeloyl-[acp] methyl ester. Glutaryl-[acp] methyl ester + Malonyl-[acyl-carrier protein] <=> 3-Ketopimeloyl-[acp] methyl ester + CO2 + Acyl-carrier protein (R10119, EC 2.3.1.179). Catalysed by 3-oxoacyl-[acyl-carrier-protein] synthase II: fabF.
7. 3-Ketopimeloyl-[acp] methyl ester <=> 3-Hydroxypimeloyl-[acp] methyl ester. 3-Ketopimeloyl-[acp] methyl ester + NADPH + H+ <=> 3-Hydroxypimeloyl-[acp] methyl ester + NADP+ (R10120, EC 1.1.1.100). Catalysed by 3-oxoacyl-[acyl-carrier protein] reductase: OF820_00550, fabG.
8. 3-Hydroxypimeloyl-[acp] methyl ester <=> Enoylpimeloyl-[acp] methyl ester. 3-Hydroxypimeloyl-[acp] methyl ester <=> Enoylpimeloyl-[acp] methyl ester + H2O (R10121, EC 4.2.1.59). Catalysed by 3-hydroxyacyl-[acyl-carrier-protein] dehydratase: fabZ.
9. Enoylpimeloyl-[acp] methyl ester <=> Pimeloyl-[acyl-carrier protein] methyl ester. Reaction R10122.
10. Pimeloyl-[acyl-carrier protein] methyl ester <=> Pimeloyl-[acyl-carrier protein]. Reaction R09725.

Reaction sequence 29 (genes listed for only part of it)
1. UDP <=> dUDP. Reaction R02018 (OF820_01250), as in step 7 of reaction sequence 21.
2. dUDP <=> dUTP. Reaction R02331 (ndk), as in step 8 of reaction sequence 21.
3. dUTP <=> dUMP. Reaction R02100.
4. dUMP <=> dTMP. 5,10-Methylenetetrahydrofolate + dUMP + NADPH + H+ <=> Tetrahydrofolate + dTMP + NADP+ (R06613, EC 2.1.1.148). Catalysed by thymidylate synthase (FAD): thyX (OF820_13140).
5. dTMP <=> dTDP. ATP + dTMP <=> ADP + dTDP (R02094, EC 2.7.4.9). Catalysed by dTMP kinase: OF820_03025.
6. dTDP <=> dTTP. ATP + dTDP <=> ADP + dTTP (R02093, EC 2.7.4.6). Catalysed by nucleoside-diphosphate kinase: ndk.

Reaction sequence 30 (genes listed for only part of it)
1. 2-Oxoglutarate + Enzyme N6-(lipoyl)lysine => [Dihydrolipoyllysine-residue succinyltransferase] S-succinyldihydrolipoyllysine. Reaction R00621 then R03316 or R01700.
2. [Dihydrolipoyllysine-residue succinyltransferase] S-succinyldihydrolipoyllysine => Succinyl-CoA + Enzyme N6-(dihydrolipoyl)lysine. Reaction R02570.
3. Enzyme N6-(dihydrolipoyl)lysine <=> Enzyme N6-(lipoyl)lysine. Reaction R07618 (lpdA), as in step 4 of reaction sequence 13.
Alternative to steps 1-2: 2-Oxoglutarate <=> Succinyl-CoA. 2 Reduced ferredoxin + Succinyl-CoA + CO2 + 2 H+ <=> 2 Oxidized ferredoxin + 2-Oxoglutarate + CoA (R01197, EC 1.2.7.11, 1.2.7.3). Catalysed by 2-oxoglutarate/2-oxoacid ferredoxin oxidoreductase subunit alpha: OF820_04185, OF820_04580, OF820_05470; 2-oxoglutarate/2-oxoacid ferredoxin oxidoreductase subunit beta: OF820_00710, OF820_04575, OF820_05475; 2-oxoglutarate ferredoxin oxidoreductase subunit delta: OF820_04190, OF820_04585; 2-oxoglutarate ferredoxin oxidoreductase subunit gamma: OF820_00715, OF820_04570.
4. Succinyl-CoA <=> Succinate. ATP + Succinate + CoA <=> ADP + Orthophosphate + Succinyl-CoA (R00405, EC 6.2.1.5). Catalysed by succinyl-CoA synthetase alpha subunit: OF820_07230; succinyl-CoA synthetase beta subunit: OF820_07235.
5. Succinate <=> Fumarate. Reaction R02164.
6. Fumarate <=> (S)-Malate. (S)-Malate <=> Fumarate + H2O (R01082, EC 4.2.1.2). Catalysed by fumarate hydratase subunit alpha: OF820_05045, OF820_08670; fumarate hydratase subunit beta: OF820_05040, OF820_08665.
7. (S)-Malate <=> Oxaloacetate. Reaction R00342 or R00361.

Reaction sequence 31 (genes listed for only part of it)
1. L-Arginine <=> Agmatine. Reaction R00566.
2. Agmatine <=> Putrescine. Reaction R01157.
3. New starting compound: S-Adenosyl-L-methionine <=> S-Adenosylmethioninamine. S-Adenosyl-L-methionine + H+ <=> S-Adenosylmethioninamine + CO2 (R00178, EC 4.1.1.50). Catalysed by S-adenosylmethionine decarboxylase: speD (OF820_03275).
4. S-Adenosylmethioninamine + Putrescine <=> Spermidine. S-Adenosylmethioninamine + Putrescine <=> 5'-Methylthioadenosine + Spermidine (R01920, EC 2.5.1.16). Catalysed by spermidine synthase: speE (OF820_03280).

Reaction sequence 32 (genes listed for only part of it)
1. Propanoyl-CoA <=> (S)-Methylmalonyl-CoA. Reaction R01859.
2. (S)-Methylmalonyl-CoA <=> (R)-Methylmalonyl-CoA. (R)-Methylmalonyl-CoA <=> (S)-Methylmalonyl-CoA (R02765, EC 5.1.99.1). Catalysed by methylmalonyl-CoA/ethylmalonyl-CoA epimerase: mce (OF820_01080).
3. (R)-Methylmalonyl-CoA <=> Succinyl-CoA (R00833, EC 5.4.99.2). Catalysed by methylmalonyl-CoA mutase, N-terminal domain: OF820_01095; methylmalonyl-CoA mutase, C-terminal domain: OF820_01090.

Reaction sequence 33
1. Starch <=> D-Glucose 1-phosphate. Starch + Orthophosphate <=> Amylose + D-Glucose 1-phosphate (R02111, EC 2.4.1.1). Catalysed by glycogen phosphorylase: glgP (OF820_01260).
2. D-Glucose 1-phosphate <=> D-Glucose 6-phosphate (R08639, EC 5.4.2.2). Catalysed by phosphoglucomutase: OF820_02330, OF820_04285.

Reaction sequence 34 (genes listed for only part of it)
1. GMP <=> Guanosine. GMP + H2O <=> Guanosine + Orthophosphate (R01227, EC 3.1.3.5). Catalysed by 5'/3'-nucleotidase: surE (OF820_03585); 5'-nucleotidase / UDP-sugar diphosphatase: OF820_03845.
2. Guanosine <=> Guanine. Guanosine + Orthophosphate <=> Guanine + alpha-D-Ribose 1-phosphate (R02147, EC 2.4.2.1). Catalysed by purine-nucleoside phosphorylase: OF820_01720, OF820_03440; purine-nucleoside phosphorylase: deoD (OF820_07880).
3. Guanine <=> Xanthine. Reaction R01676.
4. Xanthine <=> Urate. Reaction R02103 or R02107.

Reaction sequence 35 (genes listed for only part of it)
1. 5-(2-Hydroxyethyl)-4-methylthiazole <=> 4-Methyl-5-(2-phosphooxyethyl)thiazole. ATP + 5-(2-Hydroxyethyl)-4-methylthiazole <=> ADP + 4-Methyl-5-(2-phosphooxyethyl)thiazole (R04448, EC 2.7.1.50). Catalysed by hydroxyethylthiazole kinase: thiM (OF820_07645).
2. New starting compound: 4-Amino-5-hydroxymethyl-2-methylpyrimidine <=> 4-Amino-2-methyl-5-(phosphooxymethyl)pyrimidine. Reaction R03471.
3. 4-Amino-2-methyl-5-(phosphooxymethyl)pyrimidine <=> 4-Amino-5-hydroxymethyl-2-methylpyrimidine diphosphate. Reaction R04509.
4. 4-Amino-5-hydroxymethyl-2-methylpyrimidine diphosphate + 4-Methyl-5-(2-phosphooxyethyl)thiazole <=> Thiamin monophosphate. 4-Amino-5-hydroxymethyl-2-methylpyrimidine diphosphate + 4-Methyl-5-(2-phosphooxyethyl)thiazole <=> Diphosphate + Thiamin monophosphate (R03223, EC 2.5.1.3). Catalysed by thiamine-phosphate pyrophosphorylase: thiE (OF820_07650).

Reaction sequence 36 (genes listed for only part of it)
1. D-Fructose 6-phosphate <=> D-Mannose 6-phosphate. D-Mannose 6-phosphate <=> D-Fructose 6-phosphate (R00772, EC 5.3.1.8). Catalysed by mannose-6-phosphate isomerase: OF820_06715.
2. D-Mannose 6-phosphate <=> D-Mannose 1-phosphate. Reaction R01818.
3. D-Mannose 1-phosphate <=> GDP-mannose. GTP + D-Mannose 1-phosphate <=> Diphosphate + GDP-mannose (R00885, EC 2.7.7.13). Catalysed by mannose-1-phosphate guanylyltransferase: OF820_04145.

Further reactions
Hexanoyl-CoA <=> trans-Hex-2-enoyl-CoA. Hexanoyl-CoA + FAD <=> trans-Hex-2-enoyl-CoA + FADH2 (R04751, EC 1.3.8.1). Catalysed by butyryl-CoA dehydrogenase: OF820_10870.
3-Oxohexanoyl-CoA <=> Butanoyl-CoA + Acetyl-CoA. Acetyl-CoA + Butanoyl-CoA <=> CoA + 3-Oxohexanoyl-CoA (R01177, EC 2.3.1.9). Catalysed by acetyl-CoA C-acetyltransferase: OF820_00560.
Butanoyl-CoA <=> Crotonoyl-CoA. Butanoyl-CoA + FAD <=> FADH2 + Crotonoyl-CoA (R01175, EC 1.3.8.1). Catalysed by butyryl-CoA dehydrogenase: OF820_10870.
Acetoacetyl-CoA <=> Acetyl-CoA. 2 Acetyl-CoA <=> CoA + Acetoacetyl-CoA (R00238, EC 2.3.1.9). Catalysed by acetyl-CoA C-acetyltransferase: OF820_00560.
trans,trans-Farnesyl diphosphate <=> Presqualene diphosphate. 2 trans,trans-Farnesyl diphosphate <=> Diphosphate + Presqualene diphosphate (R00702, EC 2.5.1.96). Catalysed by 4,4'-diapophytoene synthase: OF820_08595.
Malonyl-CoA + Acyl-carrier protein <=> Malonyl-[acyl-carrier protein]. Malonyl-CoA + Acyl-carrier protein <=> CoA + Malonyl-[acyl-carrier protein] (R01626, EC 2.3.1.39). Catalysed by [acyl-carrier-protein] S-malonyltransferase: fabD (OF820_10835).
Acetaldehyde <=> Acetyl-CoA. Acetaldehyde + CoA + NAD+ <=> Acetyl-CoA + NADH + H+ (R00228, EC 1.2.1.10). Catalysed by acetaldehyde dehydrogenase (acetylating): OF820_03890; acetaldehyde dehydrogenase / alcohol dehydrogenase: adhE (OF820_07100).
Pyruvate <=> Phosphoenolpyruvate. ATP + Pyruvate + Orthophosphate <=> AMP + Phosphoenolpyruvate + Diphosphate (R00206, EC 2.7.9.1). Catalysed by pyruvate, orthophosphate dikinase: ppdK (OF820_04200).
(R)-3-Hydroxybutanoyl-CoA <=> Crotonoyl-CoA. (R)-3-Hydroxybutanoyl-CoA <=> Crotonoyl-CoA + H2O (R03027, EC 4.2.1.55). Catalysed by 3-hydroxybutyryl-CoA dehydratase: OF820_10885.
(2S)-Ethylmalonyl-CoA <=> (2R)-Ethylmalonyl-CoA (R09979, EC 5.1.99.1). Catalysed by methylmalonyl-CoA/ethylmalonyl-CoA epimerase: mce.
2-Oxoglutarate <=> L-Glutamate. L-Glutamate + NADP+ + H2O <=> 2-Oxoglutarate + Ammonia + NADPH + H+ (R00248, EC 1.4.1.13, 1.4.1.3). Catalysed by glutamate dehydrogenase (NAD(P)+): OF820_12905; glutamate synthase (NADPH) small chain: gltA (OF820_05705), gltA (OF820_08450).
Dihydropteroate <=> Dihydrofolate. ATP + Dihydropteroate + L-Glutamate <=> ADP + Orthophosphate + Dihydrofolate (R02237, EC 6.3.2.12, 6.3.2.17). Catalysed by dihydrofolate synthase / folylpolyglutamate synthase: OF820_10645.
L-Methionine <=> S-Adenosyl-L-methionine. Orthophosphate + Diphosphate + S-Adenosyl-L-methionine <=> ATP + L-Methionine + H2O (R00177, EC 2.5.1.6). Catalysed by S-adenosylmethionine synthetase: metK (OF820_01790).
S-Methyl-5-thio-D-ribose 1-phosphate <=> S-Methyl-5-thio-D-ribulose 1-phosphate (R04420, EC 5.3.1.23). Catalysed by methylthioribose-1-phosphate isomerase: OF820_05930, mtnA (OF820_12290).
Sirohydrochlorin <=> Cobalt-sirohydrochlorin. Sirohydrochlorin + Cobalt ion <=> Cobalt-sirohydrochlorin + 2 H+ (R05807, EC 4.99.1.3). Catalysed by sirohydrochlorin cobaltochelatase: OF820_10470.
Cobalt-factor III <=> Cobalt-precorrin 4. S-Adenosyl-L-methionine + Cobalt-factor III + Reduced acceptor <=> S-Adenosyl-L-homocysteine + Cobalt-precorrin 4 + Acceptor (R11580, EC 2.1.1.272). Catalysed by precorrin-3B C17-methyltransferase / cobalt-factor III methyltransferase: OF820_00440.
Cobalt-precorrin 4 <=> Cobalt-precorrin 5A. Cobalt-precorrin 4 + S-Adenosyl-L-methionine <=> Cobalt-precorrin 5A + S-Adenosyl-L-homocysteine (R05810, EC 2.1.1.271). Catalysed by precorrin-4/cobalt-precorrin-4 C11-methyltransferase: OF820_00450.
Cobalt-precorrin 8 <=> Cobyrinate (R05814, EC 5.4.99.60). Catalysed by precorrin-8X/cobalt-precorrin-8 methylmutase: OF820_00465.
trans-Anhydromevalonate 5-phosphate <=> Isopentenyl phosphate. trans-Anhydromevalonate 5-phosphate <=> Isopentenyl phosphate + CO2 (R12895, EC 4.1.1.126). Catalysed by flavin prenyltransferase: OF820_11860.
Precorrin 3B <=> Precorrin 4. S-Adenosyl-L-methionine + Precorrin 3B <=> S-Adenosyl-L-homocysteine + Precorrin 4 (R05180, EC 2.1.1.131). Catalysed by precorrin-3B C17-methyltransferase / cobalt-factor III methyltransferase: OF820_00440.
Precorrin 4 <=> Precorrin 5. S-Adenosyl-L-methionine + Precorrin 4 <=> S-Adenosyl-L-homocysteine + Precorrin 5 (R05181, EC 2.1.1.133). Catalysed by precorrin-4/cobalt-precorrin-4 C11-methyltransferase: OF820_00450.
Precorrin 8X <=> Hydrogenobyrinate (R05177, EC 5.4.99.61). Catalysed by precorrin-8X/cobalt-precorrin-8 methylmutase: OF820_00465.
Hydroxypyruvate <=> D-Glycerate. D-Glycerate + NAD+ <=> Hydroxypyruvate + NADH + H+ (R01388, EC 1.1.1.26, 1.1.1.81). Catalysed by glyoxylate reductase: OF820_01145; hydroxypyruvate reductase: OF820_11680.
D-Glycerate <=> 2-Phospho-D-glycerate. D-Glycerate + ATP <=> 2-Phospho-D-glycerate + ADP (R08572, EC 2.7.1.165). Catalysed by glycerate 2-kinase: OF820_09730.
L-Glutamate <=> L-Glutamyl-tRNA(Glu). tRNA(Glu) + L-Glutamate + ATP <=> L-Glutamyl-tRNA(Glu) + Diphosphate + AMP (R05578, EC 6.1.1.17, 6.1.1.24). Catalysed by glutamyl-tRNA synthetase: gltX (OF820_05160), gltX (OF820_11630).
Hydroxypyruvate <=> D-Glycerate. D-Glycerate + NADP+ <=> Hydroxypyruvate + NADPH + H+ (R01392, EC 1.1.1.81). Catalysed by hydroxypyruvate reductase: OF820_11680.
Uridine <=> alpha-D-Ribose 1-phosphate. Uridine + Orthophosphate <=> Uracil + alpha-D-Ribose 1-phosphate (R01876, EC 2.4.2.2). Catalysed by pyrimidine-nucleoside phosphorylase: OF820_00175.
D-Ribulose 1-phosphate <=> Glycerone phosphate. D-Ribulose 1-phosphate <=> Glycerone phosphate + Glycolaldehyde (R12696, EC 4.1.2.17). Catalysed by L-fuculose-phosphate aldolase: OF820_02695.
L-Tyrosine <=> Iminoglycine. L-Tyrosine + S-Adenosyl-L-methionine + Reduced acceptor <=> Iminoglycine + 4-Cresol + 5'-Deoxyadenosine + L-Methionine + Acceptor (R10246, EC 4.1.99.19). Catalysed by 2-iminoacetate synthase: hydG (OF820_11220).
4-Amino-5-hydroxymethyl-2-methylpyrimidine diphosphate + 2-(2-Carboxy-4-methylthiazol-5-yl)ethyl phosphate <=> Thiamin monophosphate. 4-Amino-5-hydroxymethyl-2-methylpyrimidine diphosphate + 2-(2-Carboxy-4-methylthiazol-5-yl)ethyl phosphate <=> Thiamin monophosphate + Diphosphate + CO2 (R10712, EC 2.5.1.3). Catalysed by thiamine-phosphate pyrophosphorylase: thiE.
4-Hydroxybenzoate + all-trans-Polyprenyl diphosphate <=> 4-Hydroxy-3-polyprenylbenzoate. all-trans-Polyprenyl diphosphate + 4-Hydroxybenzoate <=> 4-Hydroxy-3-polyprenylbenzoate + Diphosphate (R05000, EC 2.5.1.39). Catalysed by 4-hydroxybenzoate polyprenyltransferase: ubiA (OF820_11855).
4-Hydroxy-3-polyprenylbenzoate <=> 2-Polyprenylphenol. 2-Polyprenylphenol + CO2 <=> 4-Hydroxy-3-polyprenylbenzoate (R04985, EC 4.1.1.98). Catalysed by 4-hydroxy-3-polyprenylbenzoate decarboxylase: OF820_11850; flavin prenyltransferase: OF820_11860.
D-Xylulose <=> D-Xylulose 5-phosphate. ATP + D-Xylulose <=> ADP + D-Xylulose 5-phosphate (R01639, EC 2.7.1.17). Catalysed by xylulokinase: xylB (OF820_09255).
L-Cystathionine <=> L-Homocysteine. L-Cystathionine + H2O <=> L-Homocysteine + Ammonia + Pyruvate (R01286, EC 4.4.1.13). Catalysed by cysteine-S-conjugate beta-lyase: OF820_02325.

The pathway described above: Metabolic pathways - Oceanotoga sp. DSM 15011
KEGG pathway ocs01100
